Pseudomonas_E_sp__S36_bc31__testmultiplegenomes_RAST_fbamodel_SEED_model (TheMEMOLab/SalmonMicrobialGenomeAtlas_SMGA): Folate biosynthesis
Organism: an organism or community that the file does not name
12 reactions and 13 genes.
The model file names no subsystems; reactions are grouped by the subsystem or pathway that their identifiers have in BiGG, VMH, KEGG or MetaCyc, so a group may be only a fragment of its pathway.

1. chorismate:L-glutamine aminotransferase (rxn01257_c0), EC 2.6.1.85
   L-Glutamine + Chorismate <-> L-Glutamate + ADC  (cytosol_0)
   Genes: Pseudomonas_E_sp._S36_bc31__testmultiplegenomes.RAST.CDS.4846 or Pseudomonas_E_sp._S36_bc31__testmultiplegenomes.RAST.CDS.2253

2. 7,8-dihydropteroate:L-glutamate ligase (ADP-forming) (rxn01603_c0), EC 6.3.2.12, 6.3.2.17
   ATP + L-Glutamate + Dihydropteroate -> ADP + Phosphate + H+ + Dihydrofolate  (cytosol_0)
   Genes: Pseudomonas_E_sp._S36_bc31__testmultiplegenomes.RAST.CDS.2105 and Pseudomonas_E_sp._S36_bc31__testmultiplegenomes.RAST.CDS.2105

3. 4-amino-4-deoxychorismate pyruvate-lyase (rxn03841_c0), EC 4.1.3.38
   ADC -> Pyruvate + H+ + ABEE  (cytosol_0)
   Genes: Pseudomonas_E_sp._S36_bc31__testmultiplegenomes.RAST.CDS.6026

4. 2 amino 4 hydroxy 6 hydroxymethyl 7 8 dihydropteridine diphosphate 4 aminobenzoate 2 amino 4 hydroxydihydropteridine 6 methenyltransferase (rxn02201_c0), EC 2.5.1.15
   ABEE + 2-Amino-4-hydroxy-6-hydroxymethyl-7-8-dihydropteridinediphosphate -> PPi + H+ + Dihydropteroate  (cytosol_0)
   Genes: Pseudomonas_E_sp._S36_bc31__testmultiplegenomes.RAST.CDS.3323 or (Pseudomonas_E_sp._S36_bc31__testmultiplegenomes.RAST.CDS.5164 or Pseudomonas_E_sp._S36_bc31__testmultiplegenomes.RAST.CDS.4818)

5. 2 amino 4 hydroxy 6 hydroxymethyl 7 8 dihydropteridine 4 aminobenzoate 2 amino 4 hydroxydihydropteridine 6 methenyltransferase (rxn02200_c0), EC 2.5.1.15
   ABEE + 6-hydroxymethyl dihydropterin <-> H2O + Dihydropteroate  (cytosol_0)
   Genes: Pseudomonas_E_sp._S36_bc31__testmultiplegenomes.RAST.CDS.3323 or (Pseudomonas_E_sp._S36_bc31__testmultiplegenomes.RAST.CDS.5164 or Pseudomonas_E_sp._S36_bc31__testmultiplegenomes.RAST.CDS.4818)

6. GTP 8 9 hydrolase (rxn00302_c0), EC 3.5.4.16
   H2O + GTP -> Formamidopyrimidine nucleoside triphosphate  (cytosol_0)
   Genes: Pseudomonas_E_sp._S36_bc31__testmultiplegenomes.RAST.CDS.4278 or (Pseudomonas_E_sp._S36_bc31__testmultiplegenomes.RAST.CDS.3199 or Pseudomonas_E_sp._S36_bc31__testmultiplegenomes.RAST.CDS.2304)

7. formamidopyrimidine nucleoside triphosphate amidohydrolase (rxn03419_c0), EC 3.5.4.16
   H2O + Formamidopyrimidine nucleoside triphosphate <-> Formate + H+ + 2,5-Diaminopyrimidine nucleoside triphosphate  (cytosol_0)
   Genes: Pseudomonas_E_sp._S36_bc31__testmultiplegenomes.RAST.CDS.4278 or (Pseudomonas_E_sp._S36_bc31__testmultiplegenomes.RAST.CDS.3199 or Pseudomonas_E_sp._S36_bc31__testmultiplegenomes.RAST.CDS.2304)

8. 2 5 Diaminopyrimidine nucleoside triphosphate mutase (rxn03421_c0), EC 3.5.4.16
   2,5-Diaminopyrimidine nucleoside triphosphate <-> 2,5-Diamino-6-(5'-triphosphoryl-3',4'-trihydroxy-2'-oxopentyl)- amino-4-oxopyrimidine  (cytosol_0)
   Genes: Pseudomonas_E_sp._S36_bc31__testmultiplegenomes.RAST.CDS.4278 or (Pseudomonas_E_sp._S36_bc31__testmultiplegenomes.RAST.CDS.3199 or Pseudomonas_E_sp._S36_bc31__testmultiplegenomes.RAST.CDS.2304)

9. 2 Amino 4 hydroxy 6 erythro 1 2 3 trihydroxypropyl dihydropteridine triphosphate hydrolase (rxn03174_c0), EC 3.5.4.16
   2,5-Diamino-6-(5'-triphosphoryl-3',4'-trihydroxy-2'-oxopentyl)- amino-4-oxopyrimidine -> H2O + 7,8-Dihydroneopterin 3'-triphosphate  (cytosol_0)
   Genes: Pseudomonas_E_sp._S36_bc31__testmultiplegenomes.RAST.CDS.3215 or Pseudomonas_E_sp._S36_bc31__testmultiplegenomes.RAST.CDS.4278 or (Pseudomonas_E_sp._S36_bc31__testmultiplegenomes.RAST.CDS.3199 or Pseudomonas_E_sp._S36_bc31__testmultiplegenomes.RAST.CDS.2304)

10. 2 Amino 4 hydroxy 6 erythro 1 2 3 trihydroxypropyl dihydropteridine triphosphate phosphohydrolase alkaline optimum (rxn03167_c0), EC 3.1.3.1
   3 H2O + 7,8-Dihydroneopterin 3'-triphosphate -> 3 Phosphate + 3 H+ + Dihydroneopterin  (cytosol_0)
   Genes: Pseudomonas_E_sp._S36_bc31__testmultiplegenomes.RAST.CDS.3295

11. 2 amino 4 hydroxy 6 D erythro 1 2 3 trihydroxypropyl 7 8 dihydropteridine glycolaldehyde lyase (rxn02504_c0), EC 4.1.2.25
   Dihydroneopterin <-> Glycolaldehyde + 6-hydroxymethyl dihydropterin  (cytosol_0)
   Genes: Pseudomonas_E_sp._S36_bc31__testmultiplegenomes.RAST.CDS.4817

12. ATP 2 amino 4 hydroxy 6 hydroxymethyl 7 8 dihydropteridine 6 pyrophosphotransferase (rxn02503_c0), EC 2.7.6.3
   ATP + 6-hydroxymethyl dihydropterin -> AMP + H+ + 2-Amino-4-hydroxy-6-hydroxymethyl-7-8-dihydropteridinediphosphate  (cytosol_0)
   Genes: Pseudomonas_E_sp._S36_bc31__testmultiplegenomes.RAST.CDS.5164 or Pseudomonas_E_sp._S36_bc31__testmultiplegenomes.RAST.CDS.4818

Genes: Pseudomonas_E_sp._S36_bc31__testmultiplegenomes.RAST.CDS.3323, Pseudomonas_E_sp._S36_bc31__testmultiplegenomes.RAST.CDS.5164, Pseudomonas_E_sp._S36_bc31__testmultiplegenomes.RAST.CDS.4818, Pseudomonas_E_sp._S36_bc31__testmultiplegenomes.RAST.CDS.4817, Pseudomonas_E_sp._S36_bc31__testmultiplegenomes.RAST.CDS.3215, Pseudomonas_E_sp._S36_bc31__testmultiplegenomes.RAST.CDS.4278, Pseudomonas_E_sp._S36_bc31__testmultiplegenomes.RAST.CDS.3199, Pseudomonas_E_sp._S36_bc31__testmultiplegenomes.RAST.CDS.2304, Pseudomonas_E_sp._S36_bc31__testmultiplegenomes.RAST.CDS.3295, Pseudomonas_E_sp._S36_bc31__testmultiplegenomes.RAST.CDS.6026, Pseudomonas_E_sp._S36_bc31__testmultiplegenomes.RAST.CDS.4846, Pseudomonas_E_sp._S36_bc31__testmultiplegenomes.RAST.CDS.2253, Pseudomonas_E_sp._S36_bc31__testmultiplegenomes.RAST.CDS.2105